Organism: Escherichia coli IHE3034
Category: Metabolite Pathway / Metabolic
Propagated by homology from SMP0001001

Description:
The biosynthesis of shikimate starts with D-Erythrose-4-phosphate getting transformed into 3-deoxy-D-arabino-heptulosonate-7-phosphate through a phospho-2-dehydro-3-deoxyheptonate aldolase. This is followed by a 3-dehydroquinate synthase converting the 3-deoxy-D-arabino-heptulosonate-7-phosphate into a 3-dehydroquinate which in turn is conveted to 3-dehydroshikimate through a 3-dehydroquinate dehydratase. A this point 3-dehydroshikimate can be turned into Shikimic acid through 2 different reactions involving an NADPH driven Quinate/shikimate dehydrogenase or a NADPH driven shikimate dehydrogenase 2. Shikimate can also be transported through a shikimate:H+ symporter.

References:
PMID 2857723, PMID 6146618, PMID 6396419, PMID 1677907, PMID 2903857, PMID 9097039, PMID 6125934, PMID 8905232, PMID 9278503, PMID 3009224, PMID 7603433, PMID 3541912, PMID 1826831, PMID 16738553, PMID 3277621, PMID 9524262, PMID 9097040

Pathway: Secondary Metabolites: Shikimate Pathway (SMP0465483)